A KEGG organism pathway
Organism: Pseudonocardia sp. EC080610-09 (Prokaryotes > Bacteria > Actinomycetota > Pseudonocardia)
Projected from a reference pathway through KEGG orthologs, so not all of it need apply to this organism.

Interactions and regulation (reference wiring, genes placed by orthology)
  Orthophosphate is linked to the complex of AD006_03340 [pstB] + AD006_03345 [pstA] + AD006_03350 [pstC] + AD006_03355 [pstS] (relation type not given).
  Orthophosphoric monoester is linked to the complex of AD006_20775 [phnE] + AD006_20785 [phnD] (relation type not given).
  Lipopolysaccharide is linked to the complex of AD006_04730 [wzt] + AD006_04725 [wzm] (relation type not given).
  Taurine is linked to the complex of AD006_29745 [tauB] + AD006_29735 [tauC] + AD006_29740 [tauA] (relation type not given).
  Alkanesulfonate is linked to the complex of AD006_29720 [ssuB] group (AD006_29720 [ssuB], AD006_14155 [ssuB], AD006_14320 [ssuB], AD006_28445 [ssuB], AD006_14335 [ssuB]) + AD006_29710 [ssuC] group (AD006_29710 [ssuC], AD006_14160 [ssuC], AD006_14325 [ssuC], AD006_14330 [ssuC], AD006_28440 [ssuC]) + AD006_29715 [ssuA] group (AD006_29715 [ssuA], AD006_14150 [ssuA], AD006_14300 [ssuA], AD006_28450 [ssuA]) (relation type not given).
  Fe3+ is linked to the complex of AD006_21130 [afuC]/AD006_17320 [afuC] + AD006_21135 [afuB]/AD006_17315 [afuB]/AD006_17945 [afuB] + AD006_21140 [afuA]/AD006_17310 [afuA]/AD006_17950 [afuA] (relation type not given).
  Molybdate is linked to the complex of AD006_08470 [modC] + AD006_08465 [modB] + AD006_12975 [modA] (relation type not given).
  L-Glutamate is linked to the complex of AD006_25525 [gluA] + AD006_25540 [gluD] + AD006_25535 [gluC] + AD006_25530 [gluB] (relation type not given).
  Heme is linked to the complex of AD006_31145 [ccmB] + AD006_31140 [ccmC] (relation type not given).
  Maltose/Maltodextrin is linked to AD006_16465 [msmX] group (AD006_16465 [msmX], AD006_26105 [msmX], AD006_17405 [msmX], AD006_22055 [msmX]) (relation type not given).
  Betaine/Choline/L-Proline is linked to the complex of AD006_16350 [proV]/AD006_31340 [proV] + AD006_16355 [proW] + AD006_16345 [proX]/AD006_31330 [proX] (relation type not given).
  Betaine/Choline/L-Proline is linked to the complex of AD006_10620 [opuA]/AD006_22650 [opuA] + AD006_10625 [opuBD] group (AD006_10625 [opuBD], AD006_10630 [opuBD], AD006_22645 [opuBD], AD006_22655 [opuBD]) + AD006_10635 [opuC]/AD006_22660 [opuC]/AD006_22665 [opuC] (relation type not given).
  Galactose oligosaccharide/Cyclomaltodextrin/Maltodextrin is linked to AD006_16465 [msmX] group (relation type not given).
  L-Valine/L-Leucine/L-Isoleucine is linked to the complex of AD006_21755 [livF]/AD006_32135 [livF]/AD006_28270 [livF] + AD006_32140 [livG]/AD006_28275 [livG]/AD006_21750 [livG] + AD006_32145 [livM]/AD006_28280 [livM]/AD006_21745 [livM] + AD006_32150 [livH]/AD006_28285 [livH]/AD006_21740 [livH] + AD006_21100 [livK] group (AD006_21100 [livK], AD006_21760 [livK], AD006_32155 [livK], AD006_28295 [livK]) (relation type not given).
  Melibiose/Raffinose/Isomaltotriose is linked to AD006_16465 [msmX] group (relation type not given).
  Mannitol/D-Sorbitol is linked to the complex of AD006_16465 [msmX] group + AD006_26100 [smoG] + AD006_26095 [smoF] + AD006_26090 [smoE] (relation type not given).
  D-Methionine is linked to the complex of AD006_14130 [metN] + AD006_14125 [metI] + AD006_14135 [metQ] (relation type not given).
  Urea is linked to AD006_06560 [urtA] group (AD006_06560 [urtA], AD006_21975 [urtA], AD006_05405 [urtA], AD006_19120 [urtA]) (relation type not given).
  Sucrose/Maltose/alpha,alpha-Trehalose is linked to AD006_16465 [msmX] group (relation type not given).
  Oligopeptide is linked to the complex of AD006_01330 [oppB] + AD006_01335 [oppA] (relation type not given).
  alpha,alpha-Trehalose/Maltose is linked to the complex of AD006_16470 [thuG] + AD006_16475 [thuF] + AD006_16480 [thuE] (relation type not given).
  Cellobiose is linked to AD006_16465 [msmX] group (relation type not given).
  alpha-1,5-L-Arabinobiose/alpha-1,5-L-Arabinotriose/alpha-1,5-L-Arabinotetraose is linked to AD006_16465 [msmX] group (relation type not given).
  Chitobiose is linked to AD006_16465 [msmX] group (relation type not given).
  Phospholipid is linked to the complex of AD006_07380 [mlaF]/AD006_09265 [mlaF] + AD006_00065 [mlaE] group (AD006_00065 [mlaE], AD006_00070 [mlaE], AD006_07370 [mlaE], AD006_07375 [mlaE], AD006_09270 [mlaE], AD006_09275 [mlaE], AD006_31755 [mlaE], AD006_31760 [mlaE]) + AD006_00050 [mlaD] group (AD006_00050 [mlaD], AD006_00055 [mlaD], AD006_00060 [mlaD], AD006_07390 [mlaD], AD006_07400 [mlaD], AD006_07405 [mlaD], AD006_09285 [mlaD], AD006_09290 [mlaD], AD006_09300 [mlaD], AD006_09305 [mlaD], AD006_31745 [mlaD], AD006_09280 [mlaD]) (relation type not given).
  Manganese is linked to the complex of AD006_03930 [mntA] + AD006_03925 [mntB] + AD006_03935 [mntC] (relation type not given).
  Coelichelin/Fe-enterobactin is linked to the complex of AD006_11220 [fepB] group (AD006_11220 [fepB], AD006_08085 [fepB], AD006_13930 [fagD], AD006_02610 [fagD], AD006_20255 [fagD], AD006_16000 [fagD], AD006_27250 [fagD], AD006_13370 [fagD], AD006_08130 [fagD]) + AD006_08140 [fepD] group (AD006_08140 [fepD], AD006_22590 [fepD], AD006_25180 [fepD], AD006_27255 [fepD]) + fecE group (fecE, AD006_08150 [fepC], AD006_22580 [fepC], AD006_27265 [fepC]) + AD006_08145 [fepG] group (AD006_08145 [fepG], AD006_22585 [fepG], AD006_25185 [fepG], AD006_27260 [fepG]) (relation type not given).
  D-Glucose/D-Mannose is linked to AD006_16465 [msmX] group (relation type not given).
  Adenosine/Inosine/Uridine is linked to the complex of AD006_09980 [bmpA] + AD006_09995 [nupC] + AD006_09985 [nupA] + AD006_09990 [nupB] (relation type not given).
  D-Xylose is linked to the complex of AD006_22195 [xylG] + AD006_22190 [xylH] + AD006_22200 [xylF] (relation type not given).
  Cobalt ion is linked to the complex of AD006_18450 [cbiQ]/AD006_28095 [cbiQ] + AD006_18460 [cbiM]/AD006_28105 [cbiM] + AD006_18445 [cbiO]/AD006_28090 [cbiO] + AD006_18455 [cbiN]/AD006_28100 [cbiN] (relation type not given).
  Nickel is linked to the complex of AD006_18450 [cbiQ]/AD006_28095 [cbiQ] + AD006_18460 [cbiM]/AD006_28105 [cbiM] + AD006_18445 [cbiO]/AD006_28090 [cbiO] (relation type not given).
  Biotin is linked to the complex of AD006_04935 [bioN] + AD006_04930 [bioM] + AD006_04915 [bioY] (relation type not given).
  Biotin is linked to AD006_04915 [bioY] (relation type not given).
  sn-Glycerol 3-phosphate is linked to the complex of AD006_19075 [ugpC] + AD006_19080 [ugpE] + AD006_19085 [ugpA] + AD006_19090 [ugpB] (relation type not given).

Genes
  AD006_29740: glycine/betaine ABC transporter substrate-binding protein [K15551]
  AD006_29735: ABC transporter permease [K15552]
  AD006_29745: ABC transporter [K10831; EC 7.6.2.7]
  AD006_29715: ABC transporter substrate-binding protein [K15553]
  AD006_14150: ABC transporter substrate-binding protein [K15553]
  AD006_14300: aliphatic sulfonate ABC transporter substrate-binding protein [K15553]
  AD006_28450: hypothetical protein [K15553]
  AD006_29710: hypothetical protein [K15554]
  AD006_14160: ABC transporter permease [K15554]
  AD006_14325: ABC transporter permease [K15554]
  AD006_14330: sulfate ABC transporter permease [K15554]
  AD006_28440: hypothetical protein [K15554]
  AD006_29720: ABC transporter [K15555; EC 7.6.2.14]
  AD006_14155: sulfonate ABC transporter ATP-binding protein [K15555; EC 7.6.2.14]
  AD006_14320: sulfonate ABC transporter ATP-binding protein [K15555; EC 7.6.2.14]
  AD006_28445: nitrate ABC transporter ATPase [K15555; EC 7.6.2.14]
  AD006_14335: sulfate ABC transporter ATP-binding protein [K15555; EC 7.6.2.14]
  AD006_12975: molybdate-binding protein [K02020]
  AD006_08465: molybdate ABC transporter permease [K02018]
  AD006_08470: molybdenum ABC transporter ATP-binding protein [K02017; EC 7.3.2.5]
  AD006_21140: iron ABC transporter substrate-binding protein [K02012]
  AD006_17310: iron ABC transporter substrate-binding protein [K02012]
  AD006_17950: hypothetical protein [K02012]
  AD006_21135: ABC transporter permease [K02011]
  AD006_17315: ABC transporter permease [K02011]
  AD006_17945: iron ABC transporter permease [K02011]
  AD006_21130: sugar ABC transporter [K02010; EC 7.2.2.7]
  AD006_17320: hypothetical protein [K02010; EC 7.2.2.7]
  AD006_16345: glycine/betaine ABC transporter substrate-binding protein [K02002]
  AD006_31330: glycine/betaine ABC transporter substrate-binding protein [K02002]
  AD006_16355: glycine/betaine ABC transporter [K02001]
  AD006_16350: glycine/betaine ABC transporter ATPase [K02000; EC 7.6.2.9]
  AD006_31340: hypothetical protein [K02000; EC 7.6.2.9]
  AD006_10635: glycine/betaine ABC transporter substrate-binding protein [K05845]
  AD006_22660: hypothetical protein [K05845]
  AD006_22665: hypothetical protein [K05845]
  AD006_10625: ABC transporter permease [K05846]
  AD006_10630: ABC transporter permease [K05846]
  AD006_22645: ABC transporter permease [K05846]
  AD006_22655: ABC transporter permease [K05846]
  AD006_10620: glycine/betaine ABC transporter ATPase [K05847; EC 7.6.2.9]
  AD006_22650: ABC transporter [K05847; EC 7.6.2.9]
  AD006_16465: ABC transporter [K10112; EC 7.5.2.-]
  AD006_26105: sugar ABC transporter ATP-binding protein [K10112; EC 7.5.2.-]
  AD006_17405: sugar ABC transporter [K10112; EC 7.5.2.-]
  AD006_22055: sugar ABC transporter ATP-binding protein [K10112; EC 7.5.2.-]
  AD006_26090: sugar ABC transporter substrate-binding protein [K10227]
  AD006_26095: sugar ABC transporter permease [K10228]
  AD006_26100: mannitol ABC transporter permease [K10229]
  AD006_16480: ABC transporter substrate-binding protein [K10236]
  AD006_16475: ABC transporter permease [K10237]
  AD006_16470: sugar ABC transporter permease [K10238]
  AD006_00050: mammalian cell entry protein [K02067]
  AD006_00055: mammalian cell entry protein [K02067]
  AD006_00060: hypothetical protein [K02067]
  AD006_07390: hypothetical protein [K02067]
  AD006_07400: hypothetical protein [K02067]
  AD006_07405: hypothetical protein [K02067]
  AD006_09285: ABC transporter substrate-binding protein [K02067]
  AD006_09290: ABC transporter substrate-binding protein [K02067]
  AD006_09300: mammalian cell entry protein [K02067]
  AD006_09305: ABC transporter substrate-binding protein [K02067]
  AD006_31745: hypothetical protein [K02067]
  AD006_09280: mammalian cell entry protein [K02067]
  AD006_00065: ABC transporter permease [K02066]
  AD006_00070: ABC transporter permease [K02066]
  AD006_07370: ABC transporter substrate-binding protein [K02066]
  AD006_07375: ABC transporter permease [K02066]
  AD006_09270: ABC transporter permease [K02066]
  AD006_09275: ABC transporter permease [K02066]
  AD006_31755: ABC transporter permease [K02066]
  AD006_31760: ABC transporter permease [K02066]
  AD006_07380: ABC transporter [K02065]
  AD006_09265: ABC transporter ATP-binding protein [K02065]
  AD006_09980: ABC transporter substrate-binding protein [K07335]
  AD006_09990: sugar ABC transporter permease [K23535]
  AD006_09995: ABC transporter permease [K23536]
  AD006_09985: heme ABC transporter ATP-binding protein [K23537]
  AD006_22200: sugar ABC transporter substrate-binding protein [K10543]
  AD006_22190: ABC transporter permease [K10544]
  AD006_22195: sugar ABC transporter ATP-binding protein [K10545; EC 7.5.2.10]
  AD006_19090: ABC transporter substrate-binding protein [K05813]
  AD006_19085: ABC transporter permease [K05814]
  AD006_19080: ABC transporter permease [K05815]
  AD006_19075: ABC transporter [K05816; EC 7.6.2.10]
  AD006_03355: phosphate ABC transporter substrate-binding protein [K02040]
  AD006_03350: phosphate ABC transporter permease [K02037]
  AD006_03345: phosphate ABC transporter permease [K02038]
  AD006_03340: hypothetical protein [K02036; EC 7.3.2.1]
  AD006_20785: phosphonate ABC transporter substrate-binding protein [K02044]
  AD006_20775: phosphonate ABC transporter permease [K02042]
  AD006_25530: ABC transporter substrate-binding protein [K10005]
  AD006_25535: amino acid ABC transporter permease [K10006]
  AD006_25540: amino acid ABC transporter permease [K10007]
  AD006_25525: glutamate ABC transporter ATP-binding protein [K10008; EC 7.4.2.1]
  AD006_21100: hypothetical protein [K01999]
  AD006_21760: amino acid ABC transporter substrate-binding protein [K01999]
  AD006_32155: hypothetical protein [K01999]
  AD006_28295: hypothetical protein [K01999]
  AD006_32150: hypothetical protein [K01997]
  AD006_28285: hypothetical protein [K01997]
  AD006_21740: ABC transporter permease [K01997]
  AD006_32145: hypothetical protein [K01998]
  AD006_28280: hypothetical protein [K01998]
  AD006_21745: branched-chain amino acid ABC transporter permease [K01998]
  AD006_32140: hypothetical protein [K01995]
  AD006_28275: hypothetical protein [K01995]
  AD006_21750: ABC transporter [K01995]
  AD006_21755: branched-chain amino acid ABC transporter ATPase [K01996]
  AD006_32135: hypothetical protein [K01996]
  AD006_28270: hypothetical protein [K01996]
  AD006_14135: methionine ABC transporter substrate-binding protein [K02073]
  AD006_14125: methionine ABC transporter ATP-binding protein [K02072]
  AD006_14130: methionine ABC transporter ATP-binding protein [K02071]
  AD006_06560: hypothetical protein [K11959]
  AD006_21975: hypothetical protein [K11959]
  AD006_05405: hypothetical protein [K11959]
  AD006_19120: branched-chain amino acid ABC transporter [K11959]
  AD006_01335: peptide ABC transporter substrate-binding protein [K15580]
  AD006_01330: peptide ABC transporter permease [K15581]
  AD006_11220: hypothetical protein [K23185]
  AD006_08085: iron siderophore-binding protein [K23185]
  AD006_13930: hypothetical protein [K25286]
  AD006_02610: hypothetical protein [K25286]
  AD006_20255: hypothetical protein [K25286]
  AD006_16000: ABC transporter substrate-binding protein [K25286]
  AD006_27250: ABC transporter substrate-binding protein [K25286]
  AD006_13370: hypothetical protein [K25286]
  AD006_08130: hypothetical protein [K25286]
  AD006_08140: iron ABC transporter permease [K23186]
  AD006_22590: iron ABC transporter permease [K23186]
  AD006_25180: iron ABC transporter permease [K23186]
  AD006_27255: iron ABC transporter permease [K23186]
  AD006_08145: membrane protein [K23187]
  AD006_22585: iron ABC transporter [K23187]
  AD006_25185: iron ABC transporter permease [K23187]
  AD006_27260: iron ABC transporter [K23187]
  AD006_08150: ABC transporter [K23188; EC 7.2.2.17, 7.2.2.-]
  AD006_22580: cobalamin ABC transporter ATPase [K23188; EC 7.2.2.17, 7.2.2.-]
  fecE (AD006_25190): iron-dicitrate transporter ATP-binding subunit [K23188; EC 7.2.2.17, 7.2.2.-]
  AD006_27265: enterobactin-iron transport system, ATP-binding protein [K23188; EC 7.2.2.17, 7.2.2.-]
  AD006_03935: iron-binding protein [K11601]
  AD006_03925: membrane protein [K11602]
  AD006_03930: ABC transporter [K11603; EC 7.2.2.5]
  AD006_18455: membrane protein [K02009]
  AD006_28100: cobalamin biosynthesis protein CbiN [K02009]
  AD006_18460: cobalamin biosynthesis protein CbiM [K02007]
  AD006_28105: cobalt transporter [K02007]
  AD006_18450: cobalt ABC transporter permease [K02008]
  AD006_28095: hypothetical protein [K02008]
  AD006_18445: cobalt ABC transporter ATP-binding protein [K02006]
  AD006_28090: cobalt ABC transporter [K02006]
  AD006_04915: biotin biosynthesis protein BioC [K03523]
  AD006_04935: cobalt transporter [K16783]
  AD006_04930: cobalt ABC transporter ATP-binding protein [K16784; EC 7.6.2.-]
  AD006_04725: sugar ABC transporter permease [K09690]
  AD006_04730: ABC transporter ATP-binding protein [K09691; EC 7.5.2.14]
  AD006_31140: cytochrome C biogenesis protein [K02195]
  AD006_31145: ABC transporter permease [K02194]
  AD006_00510: cell division protein FtsX [K09811]
  AD006_00515: cell division protein FtsE [K09812]
  AD006_08070: ABC transporter [K14698; EC 7.-.-.-]
  AD006_08075: ABC transporter [K14699; EC 7.-.-.-]
  AD006_17995: multidrug ABC transporter ATPase [K18887]
  AD006_17990: multidrug ABC transporter ATP-binding protein [K18888]
  AD006_20235: ABC transporter ATP-binding protein [K16012]
  AD006_20230: ABC transporter ATPase [K16013]
  AD006_18320: ABC transporter [K18230]
  AD006_23075: antibiotic ABC transporter ATP-binding protein [K18230]

Name of this pathway: ABC transporters - Pseudonocardia sp. EC080610-09
KEGG pathway pseq02010
Class: Environmental Information Processing > Membrane transport

The ATP-binding cassette (ABC) transporters form one of the largest known protein families, and are widespread in bacteria, archaea, and eukaryotes. They couple ATP hydrolysis to active transport of a wide variety of substrates such as ions, sugars, lipids, sterols, peptides, proteins, and drugs. The structure of a prokaryotic ABC transporter usually consists of three components; typically two integral membrane proteins each having six transmembrane segments, two peripheral proteins that bind and hydrolyze ATP, and a periplasmic (or lipoprotein) substrate-binding protein. Many of the genes for the three components form operons as in fact observed in many bacterial and archaeal genomes. On the other hand, in a typical eukaryotic ABC transporter, the membrane spanning protein and the ATP-binding protein are fused, forming a multi-domain protein with the membrane-spanning domain (MSD) and the nucleotide-binding domain (NBD).
